One subsystem of SRR9205608.asm1 (Gibbons-Lab/2021_microbiome_course_data), a genome-scale metabolic model of an organism or community that the file does not name: 7 reactions and 5 genes.
The model file names no subsystems; reactions are grouped by the subsystem or pathway that their identifiers have in BiGG, VMH, KEGG or MetaCyc, so a group may be only a fragment of its pathway.

1. Fatty acid  CoA ligase  hexadecanoate, EC 6.2.1.3
   ATP + CoA + Hexadecanoate (n-C16:0) → AMP + Palmitoyl-CoA (n-C16:0CoA) + Diphosphate  (cytosol)
   Genes: k141_106_52 or k141_120_82 or k141_37_209 or k141_80_10 or k141_9_41
   Rhea 30751, 30752; KEGG R01280; MetaNetX MNXR99153

2. Fatty acid  CoA ligase  hexadecenoate
   ATP + CoA + Hexadecenoate (n-C16:1) → AMP + Hexadecenoyl-CoA (n-C16:1CoA) + Diphosphate  (cytosol)
   Genes: k141_106_52 or k141_120_82 or k141_37_209 or k141_80_10 or k141_9_41
   MetaNetX MNXR99156

3. Fatty acid  CoA ligase  octadecanoate, EC 6.2.1.3
   ATP + CoA + Octadecanoate (n-C18:0) → AMP + Diphosphate + Stearoyl-CoA (n-C18:0CoA)  (cytosol)
   Genes: k141_106_52 or k141_120_82 or k141_37_209 or k141_80_10 or k141_9_41
   Rhea 33615, 33616; MetaNetX MNXR99164

4. Fatty acid  CoA ligase  octadecenoate
   ATP + CoA + Octadecenoate (n-C18:1) → AMP + Octadecenoyl-CoA (n-C18:1CoA) + Diphosphate  (cytosol)
   Genes: k141_106_52 or k141_120_82 or k141_37_209 or k141_80_10 or k141_9_41
   MetaNetX MNXR99168

5. Fatty-acid--CoA ligase
   ATP + CoA + Vaccenic acid → AMP + Diphosphate + Vaccenyl coenzyme A  (cytosol)
   Genes: k141_120_82 or k141_80_10 or k141_9_41
   MetaNetX MNXR99170

6. Linoleic acid:CoA ligase (AMP-forming), EC 6.2.1.3
   ATP + CoA + Linoleic acid (all cis C18:2) n-6 → AMP + Linoleic coenzyme A + Diphosphate  (cytosol)
   Genes: k141_106_52 or k141_120_82 or k141_37_209 or k141_80_10 or k141_9_41
   Rhea 33651, 33652; MetaNetX MNXR99175

7. Fatty-acid--CoA ligase (octanoate), EC 6.2.1.3
   ATP + CoA + Octanoate (n-C8:0) → AMP + Octanoyl-CoA (n-C8:0CoA) + Diphosphate  (cytosol)
   Genes: k141_106_52 or k141_120_82 or k141_37_209 or k141_80_10 or k141_9_41
   Rhea 33631, 33632; MetaNetX MNXR99205

Genes: k141_106_52, k141_120_82, k141_37_209, k141_80_10, k141_9_41

Subsystem: Fatty acid activation